Ubiquinone and other terpenoid-quinone biosynthesis in Streptococcus pneumoniae SV36
Subsystem of AGORA2 Streptococcus pneumoniae SV36, a genome-scale metabolic model of Streptococcus pneumoniae SV36, version 2.01. It holds 21 reactions and 1 gene.

1. oxidoreductase (2OMMBOX), EC 1.14.13.-
   2-Octaprenyl-3-methyl-6-methoxy-1,4-benzoquinone + Nicotinamide adenine dinucleotide phosphate - reduced + O2 => Water + Nicotinamide adenine dinucleotide phosphate + 2-Octaprenyl-3-methyl-5-hydroxy-6-methoxy-1,4-benzoquinone  (cytosol)

2. 3-demethylubiquinone-9 3-o-methyltransferase (DMQMT2), EC 2.1.1.64
   S-Adenosyl-L-methionine + 2-Octaprenyl-3-methyl-5-hydroxy-6-methoxy-1,4-benzoquinone <=> S-Adenosyl-L-homocysteine + Ubiquinone-8  (cytosol)

3. S-adenosylmethione:2-demthylmenaquinone methyltransferase (menaquinone 7), reversed (AMMQT7rev), EC 2.1.1.163
   S-Adenosyl-L-homocysteine + proton + Menaquinone 7 => 2-Demethylmenaquinone 7 + S-Adenosyl-L-methionine  (cytosol)

4. 1,4-dihydroxy-2-naphthoate polyprenyltransferase (DHNAOT7), EC 2.5.1.74
   2-Demethylmenaquinone 7 + Carbon dioxide + Nicotinamide adenine dinucleotide - reduced + Diphosphate => 1,4-Dihydroxy-2-naphthoate + all-trans-Heptaprenyl diphosphate + Nicotinamide adenine dinucleotide  (cytosol)

5. 1,4-dihydroxy-2-naphthoate octaprenyltransferase (DHNAOT4), EC 2.5.1.74
   1,4-Dihydroxy-2-naphthoate + proton + all-trans-Octaprenyl diphosphate => 2-Demethylmenaquinol 8 + Carbon dioxide + Diphosphate  (cytosol)

6. S-adenosylmethione:2-demthylmenaquinone methyltransferase (menaquinone 8) (AMMQT8r)
   2-Demethylmenaquinone 8 + S-Adenosyl-L-methionine <=> S-Adenosyl-L-homocysteine + proton + Menaquinone 8  (cytosol)
   Genes: 497739.3.1446.peg

7. 3-Dimethylubiquinonol 3-methyltransferase (DMQMT), EC 2.1.1.64
   2-Octaprenyl-3-methyl-5-hydroxy-6-methoxy-1,4-benzoquinol + S-Adenosyl-L-methionine => S-Adenosyl-L-homocysteine + proton + Ubiquinol-8  (cytosol)

8. 2-octaprenyl-6-hydroxyphenol methylase (OHPHM), EC 2.1.1.222, 2.1.1.64
   2-Octaprenyl-6-hydroxyphenol + S-Adenosyl-L-methionine => 2-Octaprenyl-6-methoxyphenol + S-Adenosyl-L-homocysteine + proton  (cytosol)

9. 2-octaprenyl-6-methoxyphenol hydroxylase (2OMPHH), EC 1.14.13.-
   2-Octaprenyl-6-methoxyphenol + O2 => 2-Octaprenyl-6-methoxy-1,4-benzoquinone + Water  (cytosol)

10. 2-octaprenyl-6-methoxyphenol hydroxylase (anaerobic) (OMPHHX3), EC 1.14.13.-
   2-Octaprenyl-6-methoxyphenol + 2 ATP + 3 Water + Nicotinamide adenine dinucleotide => 2-Octaprenyl-6-methoxy-1,4-benzoquinol + 2 ADP + 3 proton + Nicotinamide adenine dinucleotide - reduced + 2 hydrogenphosphate  (cytosol)

11. 2-Octaprenyl-6-methoxy-benzoquinol methylase (OMBZLM), EC 2.1.1.201
   2-Octaprenyl-6-methoxy-1,4-benzoquinol + S-Adenosyl-L-methionine => 2-Octaprenyl-3-methyl-6-methoxy- 1,4-benzoquinol + S-Adenosyl-L-homocysteine + proton  (cytosol)

12. 2-Octaprenyl-3-methyl-6-methoxy-1,4-benzoquinol hydroxylase (anaerobic) (OMMBLHX3), EC 1.14.13.-
   2-Octaprenyl-3-methyl-6-methoxy- 1,4-benzoquinol + 2 ATP + 3 Water + Nicotinamide adenine dinucleotide => 2-Octaprenyl-3-methyl-5-hydroxy-6-methoxy-1,4-benzoquinol + 2 ADP + 3 proton + Nicotinamide adenine dinucleotide - reduced + 2 hydrogenphosphate  (cytosol)

13. Chorismate pyruvate lyase (CHRPL), EC 4.1.3.40
   chorismate => 4-hydroxybenzoate + Pyruvate  (cytosol)

14. Hydroxybenzoate octaprenyltransferase (HBZOPT), EC 2.5.1.39
   4-hydroxybenzoate + all-trans-Octaprenyl diphosphate => 3-Octaprenyl-4-hydroxybenzoate + Diphosphate  (cytosol)

15. Octaprenyl-hydroxybenzoate decarboxylase (OPHBDC), EC 4.1.1.-
   3-Octaprenyl-4-hydroxybenzoate + proton => 2-Octaprenylphenol + Carbon dioxide  (cytosol)

16. 2-Octaprenylphenol hydroxylase (anaerobic) (OPHHX3)
   2-Octaprenylphenol + 2 ATP + 3 Water + Nicotinamide adenine dinucleotide => 2-Octaprenyl-6-hydroxyphenol + 2 ADP + 3 proton + Nicotinamide adenine dinucleotide - reduced + 2 hydrogenphosphate  (cytosol)

17. 2 succinyl 6 hydroxy 2 4 cyclohexadiene 1 carboxylate synthase (2S6HCC), EC 4.2.99.20, 2.2.1.9
   2-Oxoglutarate + proton + Isochorismate <=> 2-Succinyl-6-hydroxy-2,4-cyclohexadiene-1-carboxylate + Carbon dioxide + Pyruvate  (cytosol)

18. O-succinylbenzoate-CoA synthase (SUCBZS), EC 4.2.1.-
   2-Succinyl-6-hydroxy-2,4-cyclohexadiene-1-carboxylate => Water + o-Succinylbenzoate  (cytosol)

19. o-succinylbenzoate-CoA ligase (SUCBZL), EC 6.2.1.26
   ATP + Coenzyme A + o-Succinylbenzoate => AMP + Diphosphate + O-Succinylbenzoyl-CoA  (cytosol)

20. naphthoate synthase (NPHS), EC 4.1.3.36
   O-Succinylbenzoyl-CoA => Coenzyme A + 1,4-Dihydroxy-2-naphthoate  (cytosol)

21. isochorismate synthase (ICHORS), EC 5.4.99.6
   chorismate <=> Isochorismate  (cytosol)